Galactose metabolism in an organism or community that the file does not name
Subsystem of SRR9205544.asm1 (Gibbons-Lab/2021_microbiome_course_data), a genome-scale metabolic model of an organism or community that the file does not name. It holds 6 reactions and 4 genes.
The model file names no subsystems; reactions are grouped by the subsystem or pathway that their identifiers have in BiGG, VMH, KEGG or MetaCyc, so a group may be only a fragment of its pathway.

reaction | equation | compartment | EC | gene rule | PMID
Galactose-6-phosphate isomerase | D-Galactose 6-phosphate <-> D-Tagatose 6-phosphate | cytosol | - | k141_15_22 | -
CT6PT | CTP + D-Tagatose 6-phosphate -> CDP + H+ + D-Tagatose 1,6-biphosphate | cytosol | - | k141_92_109 | -
UT6PT | D-Tagatose 6-phosphate + UTP -> H+ + D-Tagatose 1,6-biphosphate + UDP | cytosol | - | k141_92_109 | -
Aldose 1-epimerase (galactose) | Beta D-Galactose -> D-Galactose | cytosol | 5.1.3.3 | k141_31_53 | -
Galactose 1 phosphate uridylyltransferase | Alpha-D-Galactose 1-phosphate + H+ + UTP <-> Diphosphate + UDPgalactose | cytosol | 2.7.7.10, 2.7.7.64 | - | -
Raffinose galactohydrolase | H2O + Raffinose -> D-Galactose + Sucrose | cytosol | 3.2.1.22 | k141_51_228 | -

Genes: k141_92_109, k141_15_22, k141_31_53, k141_51_228